Ubiquinone and other terpenoid-quinone biosynthesis in an organism or community that the file does not name
Subsystem of bin46.mdl (vicru93/Community-scale-metabolic-modelling-in-AD), a genome-scale metabolic model of an organism or community that the file does not name. It holds 10 reactions and 9 genes.
The model file names no subsystems; reactions are grouped by the subsystem or pathway that their identifiers have in BiGG, VMH, KEGG or MetaCyc, so a group may be only a fragment of its pathway.

1. L-Tyrosine:2-oxoglutarate aminotransferase, EC 2.6.1.9, 2.6.1.1, 2.6.1.57, 2.6.1.5
   2-Oxoglutarate + L-Tyrosine <-> L-Glutamate + p-hydroxyphenylpyruvate  (cytosol)
   Genes: (bin46.fa_assembly.RAST.CDS.2948_mRNA and bin46.fa_assembly.RAST.CDS.2948 and bin46.fa_assembly.RAST.CDS.715_mRNA and bin46.fa_assembly.RAST.CDS.418 and bin46.fa_assembly.RAST.CDS.715) or (bin46.fa_assembly.RAST.CDS.3458_mRNA and bin46.fa_assembly.RAST.CDS.3458)
   Rhea 15096; KEGG R00734; MetaNetX MNXR105000

2. all-trans-octaprenyl-diphosphate:4-hydroxybenzoate 3-octaprenyltransferase, EC 2.5.1.39, 2.5.1.-
   4-Hydroxybenzoate + Farnesylfarnesylgeraniol -> 3-Octaprenyl-4-hydroxybenzoate + PPi + H+  (cytosol)
   Rhea 27783, 27785; KEGG R05615; MetaNetX MNXR100566

3. 3-octaprenyl-4-hydroxybenzoate carboxy-lyase, EC 4.1.1.-
   H+ + 3-Octaprenyl-4-hydroxybenzoate -> CO2 + 2-Octaprenylphenol  (cytosol)
   Rhea 27781, 27779; KEGG R04986; MetaNetX MNXR102201

4. Chorismate hydroxymutase, EC 5.4.99.6, 5.4.4.2
   Chorismate -> Isochorismate  (cytosol)
   Rhea 18988; KEGG R01717; MetaNetX MNXR100784

5. 2-succinyl-5-enolpyruvyl-6-hydroxy-3-cyclohexene-1-carboxylate synthase, EC 2.2.1.9
   Isochorismate + 2-Oxoglutarate + H+ -> CO2 + 2-Succinyl-5-enolpyruvyl-6-hydroxy-3-cyclohexene-1-carboxylate  (cytosol)
   Rhea 25594, 25596; KEGG R08165; MetaNetX MNXR104329, MNXR115179

6. 2-succinyl-6-hydroxy-2,4-cyclohexadiene-1-carboxylate synthase, EC 4.2.99.20
   2-Succinyl-5-enolpyruvyl-6-hydroxy-3-cyclohexene-1-carboxylate -> SHCHC + Pyruvate  (cytosol)
   Rhea 25600, 25598; KEGG R08166; MetaNetX MNXR122756, MNXR111742

7. (1R,6R)-6-hydroxy-2-succinylcyclohexa-2,4-diene-1-carboxylate hydrolyase (2-succinylbenzoate-forming), EC 4.2.1.113
   SHCHC -> H2O + Succinylbenzoate  (cytosol)
   Rhea 10199, 10197; KEGG R04031; MetaNetX MNXR108605

8. O-Succinylbenzoate:CoA ligase (AMP-forming), EC 6.2.1.26
   Succinylbenzoate + ATP + CoA -> PPi + AMP + H+ + Succinylbenzoyl-CoA  (cytosol)
   Rhea 17012, 17010; KEGG R04030; MetaNetX MNXR142014, MNXR104612

9. 4-(2-carboxyphenyl)-4-oxobutanoyl-CoA dehydratase (cyclizing), EC 4.1.3.36
   H+ + Succinylbenzoyl-CoA -> H2O + 1,4-Dihydroxy-2-naphthoyl-CoA  (cytosol)
   Genes: bin46.fa_assembly.RAST.CDS.1583 and bin46.fa_assembly.RAST.CDS.1583_mRNA
   Rhea 26563, 26565; KEGG R07263; MetaNetX MNXR110946, MNXR142124

10. S-adenosyl-L-methionine:3-(all-trans-octaprenyl)benzene-1,2-diol 2-O-methyltransferase, EC 2.1.1.222
   S-Adenosyl-L-methionine + 2-Octaprenyl-6-hydroxyphenol -> S-Adenosyl-homocysteine + H+ + 2-Octaprenyl-6-methoxyphenol  (cytosol)
   Rhea 27771, 27773; KEGG R04988; MetaNetX MNXR102170